# Cardiolipin Biosynthesis CL(12:0/14:0/18:1(11Z)/20:0) (PW006272)

Organism: Saccharomyces cerevisiae S288C
Source: YMDB

## Proteins
Probable 1-acyl-sn-glycerol-3-phosphate acyltransferase (SLC1, YDL052C, P33333); Glycerol-3-phosphate O-acyltransferase 1 (GPT1, YBL011W, P32784); Glycerol-3-phosphate O-acyltransferase 2 (GPT2, YKR067W, P36148); Lysophospholipid acyltransferase (ALE1, YOR175C, Q08548); CDP-diacylglycerol--glycerol-3-phosphate 3-phosphatidyltransferase (PGS1, YCL004W, P25578); Phosphatidate cytidylyltransferase (CDS1, YBR029C, P38221); Cardiolipin synthase (CRD1, YDL142C, Q07560); Lipase 5 (TGL5, YOR081C, Q12043); Lipase 4 (TGL4, YKR089C, P36165); Phosphatidylglycerophosphatase GEP4, mitochondrial (GEP4, YHR100C, P38812); Taz1p (N1NWI7); Cld1p (N1P9W4); Mitochondrial distribution and morphology protein 35 (MDM35, YKL053C-A, O60200); Mitochondrial distribution and morphology protein 10 (MDM10, YAL010C, P18409); Maintenance of mitochondrial morphology protein 1 (MMM1, YLL006W, P41800); Mitochondrial distribution and morphology protein 34 (MDM34, YGL219C, P53083); Phosphatidate cytidylyltransferase, mitochondrial (TAM41, YGR046W, P53230); Protein UPS1, mitochondrial (UPS1, YLR193C, Q05776); Lysophosphatidic acid:oleoyl-CoA acyltransferase 1 (LOA1, YPR139C, Q06508); Mitochondrial distribution and morphology protein 12 (MDM12, YOL009C, Q92328)

## Metabolites
Coenzyme A; Glycerol 3-phosphate; Pyrophosphate; LPA(16:0/0:0); Cytidine triphosphate; Palmityl-CoA; Dihydroxyacetone phosphate; Cytidine monophosphate; NADPH; NADP; hexadec-2-enoyl-CoA; palmitoyl-CoA; hydron; water; phosphate; PA(16:0/16:1(9Z)); CL(12:0/14:0/18:1(11Z)/20:0); 1-MLCL(0:0/16:0/16:0/16:0); 2-MLCL(16:0/16:0/16:0/0:0); CDP-DG(12:0/14:0); CDP-DG(18:1(11Z)/20:0); PA(12:0/14:0); PGP(16:0/16:0); PG(16:0/16:0); Glycerone phosphate

## Reactions of these enzymes among the pathway's metabolites
1. PA(12:0/14:0) + Hydrogen Ion + Cytidine triphosphate => Pyrophosphate + CDP-DG(12:0/14:0); enzyme: Phosphatidate cytidylyltransferase (CDS1), Phosphatidate cytidylyltransferase, mitochondrial (TAM41)
2. CDP-DG(12:0/14:0) + Glycerol 3-phosphate => PGP(16:0/16:0) + Hydrogen Ion + Cytidine monophosphate; enzyme: CDP-diacylglycerol--glycerol-3-phosphate 3-phosphatidyltransferase (PGS1)
3. PGP(16:0/16:0) + water => phosphate + PG(16:0/16:0); enzyme: Phosphatidylglycerophosphatase GEP4, mitochondrial (GEP4)
4. PG(16:0/16:0) + CDP-DG(18:1(11Z)/20:0) => Cytidine monophosphate + Hydrogen Ion + CL(12:0/14:0/18:1(11Z)/20:0); enzyme: Cardiolipin synthase (CRD1)
5. CL(12:0/14:0/18:1(11Z)/20:0) => 1-MLCL(0:0/16:0/16:0/16:0); enzyme: Cld1p (N1P9W4)
6. 2-MLCL(16:0/16:0/16:0/0:0) => CL(12:0/14:0/18:1(11Z)/20:0); enzyme: Taz1p (N1NWI7)